A KEGG organism pathway
Organism: Burkholderiales bacterium GJ-E10 (Prokaryotes > Bacteria > Betaproteobacteria > unclassified Burkholderiales)
Genes are placed on KEGG's reference pathway by orthology. The organism may not use every step.
Only part of this genome's gene assignments is listed here. (part 4 of 6)

Reaction sequence 53 (genes listed for only part of it)
5. 2-Phospho-4-(cytidine 5'-diphospho)-2-C-methyl-D-erythritol <=> 2-C-Methyl-D-erythritol 2,4-cyclodiphosphate. 2-Phospho-4-(cytidine 5'-diphospho)-2-C-methyl-D-erythritol <=> 2-C-Methyl-D-erythritol 2,4-cyclodiphosphate + CMP (R05637, EC 4.6.1.12). Catalysed by 2-C-methyl-D-erythritol 2,4-cyclodiphosphate synthase: E1O_21810.
6. 2-C-Methyl-D-erythritol 2,4-cyclodiphosphate <=> 1-Hydroxy-2-methyl-2-butenyl 4-diphosphate. 2-C-Methyl-D-erythritol 2,4-cyclodiphosphate + 2 Reduced ferredoxin <=> 1-Hydroxy-2-methyl-2-butenyl 4-diphosphate + H2O + 2 Oxidized ferredoxin (R08689, EC 1.17.7.1). Catalysed by (E)-4-hydroxy-3-methylbut-2-enyl-diphosphate synthase: E1O_09980. Alternatively: 1-Hydroxy-2-methyl-2-butenyl 4-diphosphate + H2O + Oxidized flavodoxin <=> 2-C-Methyl-D-erythritol 2,4-cyclodiphosphate + Reduced flavodoxin (R10859, EC 1.17.7.3). Catalysed by (E)-4-hydroxy-3-methylbut-2-enyl-diphosphate synthase: E1O_09980.
7. 1-Hydroxy-2-methyl-2-butenyl 4-diphosphate <=> Isopentenyl diphosphate. 1-Hydroxy-2-methyl-2-butenyl 4-diphosphate + 2 Reduced ferredoxin + 2 H+ <=> Isopentenyl diphosphate + 2 Oxidized ferredoxin + H2O (R05884, EC 1.17.7.4). Catalysed by 4-hydroxy-3-methylbut-2-en-1-yl diphosphate reductase: E1O_05300, E1O_18290.
8. Isopentenyl diphosphate <=> Dimethylallyl diphosphate. Reaction R01123.

Reaction sequence 54
1. L-Glutamine <=> Carbamoyl phosphate. 2 ATP + L-Glutamine + HCO3- + H2O <=> 2 ADP + Orthophosphate + L-Glutamate + Carbamoyl phosphate (R00575, EC 6.3.5.5). Catalysed by carbamoyl-phosphate synthase large subunit: E1O_03850; carbamoyl-phosphate synthase small subunit: E1O_03830.
2. Carbamoyl phosphate <=> N-Carbamoyl-L-aspartate. Carbamoyl phosphate + L-Aspartate <=> Orthophosphate + N-Carbamoyl-L-aspartate (R01397, EC 2.1.3.2). Catalysed by aspartate carbamoyltransferase catalytic subunit: E1O_22000.
3. N-Carbamoyl-L-aspartate <=> (S)-Dihydroorotate. (S)-Dihydroorotate + H2O <=> N-Carbamoyl-L-aspartate (R01993, EC 3.5.2.3). Catalysed by dihydroorotase: E1O_21990, E1O_25970.
4. (S)-Dihydroorotate <=> Orotate. (S)-Dihydroorotate + Quinone <=> Orotate + Hydroquinone (R01868, EC 1.3.5.2). Catalysed by dihydroorotate dehydrogenase: E1O_16100.
5. Orotate + 5-Phospho-alpha-D-ribose 1-diphosphate <=> Orotidine 5'-phosphate. Orotidine 5'-phosphate + Diphosphate <=> Orotate + 5-Phospho-alpha-D-ribose 1-diphosphate (R01870, EC 2.4.2.10). Catalysed by orotate phosphoribosyltransferase: E1O_25700.
6. Orotidine 5'-phosphate <=> UMP. Orotidine 5'-phosphate <=> UMP + CO2 (R00965, EC 4.1.1.23). Catalysed by orotidine-5'-phosphate decarboxylase: E1O_22160.

Reaction sequence 55 (genes listed for only part of it)
1. Glycine <=> L-Serine. 5,10-Methylenetetrahydrofolate + Glycine + H2O <=> Tetrahydrofolate + L-Serine (R00945, EC 2.1.2.1). Catalysed by glycine hydroxymethyltransferase: E1O_22260.
2. L-Serine <=> Hydroxypyruvate. Reaction R00588.
3. Hydroxypyruvate <=> D-Glycerate. Reaction R01388.
4. D-Glycerate <=> 2-Phospho-D-glycerate. D-Glycerate + ATP <=> 2-Phospho-D-glycerate + ADP (R08572, EC 2.7.1.165). Catalysed by glycerate 2-kinase: E1O_26170.
5. 2-Phospho-D-glycerate <=> Phosphoenolpyruvate. Reaction R00658 (E1O_21410), as in step 9 of reaction sequence 9.
6. Phosphoenolpyruvate <=> Oxaloacetate. Reaction R00345 (E1O_26200), as in step 3 of reaction sequence 47.
7. Oxaloacetate <=> (S)-Malate. Reaction R00342 (E1O_15770), as in step 10 of reaction sequence 4.
8. (S)-Malate <=> L-Malyl-CoA. Reaction R01256.
9. L-Malyl-CoA <=> Glyoxylate. Reaction R00473.
10. Glyoxylate <=> Glycine. Reaction R00588.

Reaction sequence 56 (genes listed for only part of it)
1. Sulfur-carrier protein <=> Adenylyl-[sulfur-carrier protein]. Reaction R07459.
2. Adenylyl-[sulfur-carrier protein] <=> Thiocarboxy-[sulfur-carrier protein]. Reaction R07461.
3. New starting compound: L-Tyrosine <=> Iminoglycine. Reaction R10246.
4. 1-Deoxy-D-xylulose 5-phosphate + Iminoglycine + Thiocarboxy-[sulfur-carrier protein] <=> 2-[(2R,5Z)-2-Carboxy-4-methylthiazol-5(2H)-ylidene]ethyl phosphate. 1-Deoxy-D-xylulose 5-phosphate + Iminoglycine + Thiocarboxy-[sulfur-carrier protein] <=> 2-[(2R,5Z)-2-Carboxy-4-methylthiazol-5(2H)-ylidene]ethyl phosphate + Sulfur-carrier protein + 2 H2O (R10247, EC 2.8.1.10). Catalysed by thiazole synthase: E1O_13150.
5. 2-[(2R,5Z)-2-Carboxy-4-methylthiazol-5(2H)-ylidene]ethyl phosphate <=> 2-(2-Carboxy-4-methylthiazol-5-yl)ethyl phosphate. Reaction R09977.
6. New starting compound: Aminoimidazole ribotide <=> 4-Amino-2-methyl-5-(phosphooxymethyl)pyrimidine. Aminoimidazole ribotide + S-Adenosyl-L-methionine <=> 4-Amino-2-methyl-5-(phosphooxymethyl)pyrimidine + 5'-Deoxyadenosine + L-Methionine + Formate + CO (R03472, EC 4.1.99.17). Catalysed by phosphomethylpyrimidine synthase: E1O_13120.
7. 4-Amino-2-methyl-5-(phosphooxymethyl)pyrimidine <=> 4-Amino-5-hydroxymethyl-2-methylpyrimidine diphosphate. ATP + 4-Amino-2-methyl-5-(phosphooxymethyl)pyrimidine <=> ADP + 4-Amino-5-hydroxymethyl-2-methylpyrimidine diphosphate (R04509, EC 2.7.4.7). Catalysed by hydroxymethylpyrimidine kinase / phosphomethylpyrimidine kinase / thiamine-phosphate diphosphorylase: E1O_09610.
8. 4-Amino-5-hydroxymethyl-2-methylpyrimidine diphosphate + 2-(2-Carboxy-4-methylthiazol-5-yl)ethyl phosphate <=> Thiamin monophosphate. 4-Amino-5-hydroxymethyl-2-methylpyrimidine diphosphate + 2-(2-Carboxy-4-methylthiazol-5-yl)ethyl phosphate <=> Thiamin monophosphate + Diphosphate + CO2 (R10712, EC 2.5.1.3). Catalysed by hydroxymethylpyrimidine kinase / phosphomethylpyrimidine kinase / thiamine-phosphate diphosphorylase: E1O_09610.
9. Thiamin monophosphate <=> Thiamin diphosphate. ATP + Thiamin monophosphate <=> ADP + Thiamin diphosphate (R00617, EC 2.7.4.16). Catalysed by thiamine-monophosphate kinase: E1O_22190.

Reaction sequence 57 (genes listed for only part of it)
1. D-Erythrose 4-phosphate <=> 4-Phospho-D-erythronate. Reaction R01825.
2. 4-Phospho-D-erythronate <=> 2-Oxo-3-hydroxy-4-phosphobutanoate. Reaction R04210.
3. 2-Oxo-3-hydroxy-4-phosphobutanoate <=> O-Phospho-4-hydroxy-L-threonine. O-Phospho-4-hydroxy-L-threonine + 2-Oxoglutarate <=> 2-Oxo-3-hydroxy-4-phosphobutanoate + L-Glutamate (R05085, EC 2.6.1.52). Catalysed by phosphoserine aminotransferase: E1O_04480, E1O_27530.
4. O-Phospho-4-hydroxy-L-threonine <=> 2-Amino-3-oxo-4-phosphonooxybutyrate. O-Phospho-4-hydroxy-L-threonine + NAD+ <=> 2-Amino-3-oxo-4-phosphonooxybutyrate + NADH + H+ (R05681, EC 1.1.1.262). Catalysed by 4-hydroxythreonine-4-phosphate dehydrogenase: E1O_04220.
5. 2-Amino-3-oxo-4-phosphonooxybutyrate <=> 3-Amino-2-oxopropyl phosphate. 2-Amino-3-oxo-4-phosphonooxybutyrate <=> 3-Amino-2-oxopropyl phosphate + CO2 (R07406, EC 1.1.1.262). Catalysed by 4-hydroxythreonine-4-phosphate dehydrogenase: E1O_04220.
6. 3-Amino-2-oxopropyl phosphate <=> Pyridoxine phosphate. 3-Amino-2-oxopropyl phosphate + 1-Deoxy-D-xylulose 5-phosphate <=> Pyridoxine phosphate + Orthophosphate + 2 H2O (R05838, EC 2.6.99.2). Catalysed by pyridoxine 5-phosphate synthase: E1O_17690.
7. Pyridoxine phosphate <=> Pyridoxal phosphate. Pyridoxine phosphate + Oxygen <=> Hydrogen peroxide + Pyridoxal phosphate (R00278, EC 1.4.3.5). Catalysed by pyridoxamine 5'-phosphate oxidase: E1O_00570.

Reaction sequence 58 (genes listed for only part of it)
1. L-Glutamate <=> N-Acetyl-L-glutamate. Acetyl-CoA + L-Glutamate <=> CoA + N-Acetyl-L-glutamate (R00259, EC 2.3.1.1). Catalysed by glutamate N-acetyltransferase / amino-acid N-acetyltransferase: E1O_23500; amino-acid N-acetyltransferase: E1O_16190.
2. N-Acetyl-L-glutamate <=> N-Acetyl-L-glutamate 5-phosphate. ATP + N-Acetyl-L-glutamate <=> ADP + N-Acetyl-L-glutamate 5-phosphate (R02649, EC 2.7.2.8). Catalysed by acetylglutamate kinase: E1O_26520.
3. N-Acetyl-L-glutamate 5-phosphate <=> N-Acetyl-L-glutamate 5-semialdehyde. N-Acetyl-L-glutamate 5-semialdehyde + Orthophosphate + NADP+ <=> N-Acetyl-L-glutamate 5-phosphate + NADPH + H+ (R03443, EC 1.2.1.38). Catalysed by N-acetyl-gamma-glutamyl-phosphate reductase: E1O_03750.
4. N-Acetyl-L-glutamate 5-semialdehyde <=> N-Acetylornithine. Reaction R02283.
5. N-Acetylornithine <=> L-Ornithine. N-Acetylornithine + L-Glutamate <=> L-Ornithine + N-Acetyl-L-glutamate (R02282, EC 2.3.1.35). Catalysed by glutamate N-acetyltransferase / amino-acid N-acetyltransferase: E1O_23500.

Reaction sequence 59
1. Sulfate <=> Adenylyl sulfate. ATP + Sulfate <=> Diphosphate + Adenylyl sulfate (R00529, EC 2.7.7.4). Catalysed by sulfate adenylyltransferase subunit 1: E1O_29750; sulfate adenylyltransferase subunit 2: E1O_29760.
2. Adenylyl sulfate <=> 3'-Phosphoadenylyl sulfate. ATP + Adenylyl sulfate <=> ADP + 3'-Phosphoadenylyl sulfate (R00509, EC 2.7.1.25). Catalysed by adenylylsulfate kinase: E1O_08140.
3. 3'-Phosphoadenylyl sulfate <=> Sulfite. Thioredoxin + 3'-Phosphoadenylyl sulfate <=> Thioredoxin disulfide + Sulfite + Adenosine 3',5'-bisphosphate (R02021, EC 1.8.4.8). Catalysed by phosphoadenosine phosphosulfate reductase: E1O_29770.
4. Sulfite <=> Hydrogen sulfide. Hydrogen sulfide + 3 NADP+ + 3 H2O <=> Sulfite + 3 NADPH + 3 H+ (R00858, EC 1.8.1.2). Catalysed by sulfite reductase (NADPH) hemoprotein beta-component: E1O_29790.

Reaction sequence 60 (genes listed for only part of it)
1. AMP <=> IMP. Reaction R00181.
2. IMP <=> Inosine. IMP + H2O <=> Inosine + Orthophosphate (R01126, EC 3.1.3.5). Catalysed by 5'/3'-nucleotidase: E1O_09890.
3. From the substrate of step 1: AMP <=> Adenosine. AMP + H2O <=> Adenosine + Orthophosphate (R00183, EC 3.1.3.5). Catalysed by 5'/3'-nucleotidase: E1O_09890.
4. Adenosine <=> Inosine. Adenosine + H2O <=> Inosine + Ammonia (R01560, EC 3.5.4.4). Catalysed by purine-nucleoside/S-methyl-5'-thioadenosine phosphorylase / adenosine deaminase: E1O_22720.
5. Inosine <=> Hypoxanthine. Inosine + Orthophosphate <=> Hypoxanthine + alpha-D-Ribose 1-phosphate (R01863, EC 2.4.2.1). Catalysed by purine-nucleoside/S-methyl-5'-thioadenosine phosphorylase / adenosine deaminase: E1O_22720.
6. Hypoxanthine <=> Xanthine. Reaction R01768 or R01769.
7. Xanthine <=> Urate. Reaction R02103 or R02107.

Reaction sequence 61 (genes listed for only part of it)
1. Tetrahydrofolate <=> 5,10-Methylenetetrahydrofolate. Reaction R00945 (E1O_22260), as in step 1 of reaction sequence 55.
2. 5,10-Methylenetetrahydrofolate <=> 5,10-Methenyltetrahydrofolate. 5,10-Methylenetetrahydrofolate + NADP+ <=> 5,10-Methenyltetrahydrofolate + NADPH (R01220, EC 1.5.1.5). Catalysed by methylenetetrahydrofolate dehydrogenase (NADP+) / methenyltetrahydrofolate cyclohydrolase: E1O_09600.
3. 5,10-Methenyltetrahydrofolate <=> 10-Formyltetrahydrofolate. 5,10-Methenyltetrahydrofolate + H2O <=> 10-Formyltetrahydrofolate + H+ (R01655, EC 3.5.4.9). Catalysed by methylenetetrahydrofolate dehydrogenase (NADP+) / methenyltetrahydrofolate cyclohydrolase: E1O_09600.
4. 10-Formyltetrahydrofolate <=> Tetrahydrofolate. Reaction R00943.

Reaction sequence 62 (genes listed for only part of it)
1. L-Valine <=> 3-Methyl-2-oxobutanoic acid. Reaction R01214 (E1O_22900), as in step 5 of reaction sequence 5.
2. 3-Methyl-2-oxobutanoic acid <=> 2-Dehydropantoate. 5,10-Methylenetetrahydrofolate + 3-Methyl-2-oxobutanoic acid + H2O <=> Tetrahydrofolate + 2-Dehydropantoate (R01226, EC 2.1.2.11). Catalysed by 3-methyl-2-oxobutanoate hydroxymethyltransferase: E1O_27770.
3. 2-Dehydropantoate <=> (R)-Pantoate. Reaction R02472.
4. New starting compound: L-Aspartate <=> beta-Alanine. Reaction R00489.
5. (R)-Pantoate + beta-Alanine <=> Pantothenate. ATP + (R)-Pantoate + beta-Alanine <=> AMP + Diphosphate + Pantothenate (R02473, EC 6.3.2.1). Catalysed by pantoate--beta-alanine ligase: E1O_15160.

Reaction sequence 63 (genes listed for only part of it)
1. Pyruvate <=> (R)-2-Methylmalate. Reaction R07399.
2. (R)-2-Methylmalate <=> 2-Methylmaleate. (R)-2-Methylmalate <=> 2-Methylmaleate + H2O (R03896, EC 4.2.1.35). Catalysed by 3-isopropylmalate/(R)-2-methylmalate dehydratase large subunit: E1O_09330; 3-isopropylmalate/(R)-2-methylmalate dehydratase small subunit: E1O_09340.
3. 2-Methylmaleate <=> D-erythro-3-Methylmalate. 2-Methylmaleate + H2O <=> D-erythro-3-Methylmalate (R03898, EC 4.2.1.35). Catalysed by 3-isopropylmalate/(R)-2-methylmalate dehydratase large subunit: E1O_09330; 3-isopropylmalate/(R)-2-methylmalate dehydratase small subunit: E1O_09340.
4. D-erythro-3-Methylmalate <=> 2-Oxobutanoate. 2-Oxobutanoate + CO2 + NADH + H+ <=> D-erythro-3-Methylmalate + NAD+ (R00994, EC 1.1.1.85). Catalysed by 3-isopropylmalate dehydrogenase: E1O_09350.

Reaction sequence 64 (genes listed for only part of it)
1. Sulfate <=> Adenylyl sulfate. Reaction R00529 (E1O_29750, E1O_29760), as in step 1 of reaction sequence 59.
2. Adenylyl sulfate <=> Sulfite. Reaction R08553.
3. Sulfite <=> Protein-trisulfide. Protein-trisulfide + NAD+ + 3 H2O <=> Protein dithiol + Sulfite + NADH + H+ (R00861, EC 1.8.1.22). Catalysed by dissimilatory sulfite reductase alpha subunit: E1O_03050; dissimilatory sulfite reductase beta subunit: E1O_03060; dissimilatory sulfite reductase flavoprotein subunit: E1O_03100.
4. Protein-trisulfide <=> Hydrogen sulfide. Hydrogen sulfide + Protein dithiol + 2 p-Benzoquinone <=> Protein-trisulfide + 2 Hydroquinone (R13227, EC 1.8.5.10). Catalysed by [DsrC]-trisulfide reductase subunit M: E1O_03080; [DsrC]-trisulfide reductase subunit K: E1O_03090; [DsrC]-trisulfide reductase subunit J: E1O_03110; [DsrC]-trisulfide reductase subunit O: E1O_03120; [DsrC]-trisulfide reductase subunit P: E1O_03130.

Reaction sequence 65 (genes listed for only part of it)
1. 5-(2-Hydroxyethyl)-4-methylthiazole <=> 4-Methyl-5-(2-phosphooxyethyl)thiazole. Reaction R04448.
2. New starting compound: 4-Amino-5-hydroxymethyl-2-methylpyrimidine <=> 4-Amino-2-methyl-5-(phosphooxymethyl)pyrimidine. ATP + 4-Amino-5-hydroxymethyl-2-methylpyrimidine <=> ADP + 4-Amino-2-methyl-5-(phosphooxymethyl)pyrimidine (R03471, EC 2.7.1.49). Catalysed by hydroxymethylpyrimidine kinase / phosphomethylpyrimidine kinase / thiamine-phosphate diphosphorylase: E1O_09610.
3. 4-Amino-2-methyl-5-(phosphooxymethyl)pyrimidine <=> 4-Amino-5-hydroxymethyl-2-methylpyrimidine diphosphate. Reaction R04509 (E1O_09610), as in step 7 of reaction sequence 56.
4. 4-Amino-5-hydroxymethyl-2-methylpyrimidine diphosphate + 4-Methyl-5-(2-phosphooxyethyl)thiazole <=> Thiamin monophosphate. 4-Amino-5-hydroxymethyl-2-methylpyrimidine diphosphate + 4-Methyl-5-(2-phosphooxyethyl)thiazole <=> Diphosphate + Thiamin monophosphate (R03223, EC 2.5.1.3). Catalysed by hydroxymethylpyrimidine kinase / phosphomethylpyrimidine kinase / thiamine-phosphate diphosphorylase: E1O_09610.

Reaction sequence 66 (genes listed for only part of it)
1. 3-Phospho-D-glycerate <=> 3-Phosphonooxypyruvate. Reaction R01513.
2. 3-Phosphonooxypyruvate <=> O-Phospho-L-serine. O-Phospho-L-serine + 2-Oxoglutarate <=> 3-Phosphonooxypyruvate + L-Glutamate (R04173, EC 2.6.1.52). Catalysed by phosphoserine aminotransferase: E1O_04480, E1O_27530.
3. O-Phospho-L-serine <=> L-Serine. O-Phospho-L-serine + H2O <=> L-Serine + Orthophosphate (R00582, EC 3.1.3.3). Catalysed by phosphoserine phosphatase: E1O_21840.

Reaction sequence 67 (genes listed for only part of it)
1. Dimethylallyl diphosphate + Isopentenyl diphosphate <=> Geranyl diphosphate. Dimethylallyl diphosphate + Isopentenyl diphosphate <=> Diphosphate + Geranyl diphosphate (R01658, EC 2.5.1.1). Catalysed by farnesyl diphosphate synthase: E1O_04750.
2. Geranyl diphosphate + Isopentenyl diphosphate <=> trans,trans-Farnesyl diphosphate. Geranyl diphosphate + Isopentenyl diphosphate <=> Diphosphate + trans,trans-Farnesyl diphosphate (R02003, EC 2.5.1.10). Catalysed by farnesyl diphosphate synthase: E1O_04750.
3. trans,trans-Farnesyl diphosphate + Isopentenyl diphosphate <=> Geranylgeranyl diphosphate. Reaction R02061.

Reaction sequence 68 (genes listed for only part of it)
1. L-Methionine <=> S-Adenosyl-L-methionine. Orthophosphate + Diphosphate + S-Adenosyl-L-methionine <=> ATP + L-Methionine + H2O (R00177, EC 2.5.1.6). Catalysed by S-adenosylmethionine synthetase: E1O_26770.
2. S-Adenosyl-L-methionine <=> S-Adenosyl-L-homocysteine. Reaction R04858.
3. S-Adenosyl-L-homocysteine <=> L-Homocysteine. S-Adenosyl-L-homocysteine + H2O <=> Adenosine + L-Homocysteine (R00192, EC 3.13.2.1). Catalysed by adenosylhomocysteinase: E1O_26750.
4. L-Serine + L-Homocysteine <=> L-Cystathionine. Reaction R01290.

Reaction sequence 69 (genes listed for only part of it)
1. L-Arginine <=> Agmatine. L-Arginine <=> Agmatine + CO2 (R00566, EC 4.1.1.19). Catalysed by arginine decarboxylase: E1O_27500.
2. Agmatine <=> Putrescine. Reaction R01157.
3. New starting compound: S-Adenosyl-L-methionine <=> S-Adenosylmethioninamine. Reaction R00178.
4. S-Adenosylmethioninamine + Putrescine <=> Spermidine. S-Adenosylmethioninamine + Putrescine <=> 5'-Methylthioadenosine + Spermidine (R01920, EC 2.5.1.16). Catalysed by spermidine synthase: E1O_14550.

Reaction sequence 70
1. Starch <=> D-Glucose 1-phosphate. Starch + Orthophosphate <=> Amylose + D-Glucose 1-phosphate (R02111, EC 2.4.1.1). Catalysed by glycogen phosphorylase: E1O_02850, E1O_08010, E1O_28280; 4-alpha-glucanotransferase: E1O_07840.
2. D-Glucose 1-phosphate <=> D-Glucose 6-phosphate (R08639, EC 5.4.2.2). Catalysed by phosphoglucomutase: E1O_28340; phosphomannomutase / phosphoglucomutase: E1O_07810.

Reaction sequence 71 (genes listed for only part of it)
1. GMP <=> Guanosine. GMP + H2O <=> Guanosine + Orthophosphate (R01227, EC 3.1.3.5). Catalysed by 5'/3'-nucleotidase: E1O_09890.
2. Guanosine <=> Guanine. Guanosine + Orthophosphate <=> Guanine + alpha-D-Ribose 1-phosphate (R02147, EC 2.4.2.1). Catalysed by purine-nucleoside/S-methyl-5'-thioadenosine phosphorylase / adenosine deaminase: E1O_22720.
3. Guanine <=> Xanthine. Reaction R01676.
4. Xanthine <=> Urate. Reaction R02103 or R02107.

Reaction sequence 72 (genes listed for only part of it)
1. Sedoheptulose 7-phosphate <=> D-glycero-alpha-D-manno-Heptose 7-phosphate (R09769, EC 5.3.1.28). Catalysed by D-sedoheptulose 7-phosphate isomerase: E1O_03840.
2. D-glycero-alpha-D-manno-Heptose 7-phosphate <=> D-glycero-alpha-D-manno-Heptose 1,7-bisphosphate. Reaction R09770.
3. D-glycero-alpha-D-manno-Heptose 1,7-bisphosphate <=> D-glycero-alpha-D-manno-Heptose 1-phosphate. D-glycero-alpha-D-manno-Heptose 1,7-bisphosphate + H2O <=> D-glycero-alpha-D-manno-Heptose 1-phosphate + Orthophosphate (R09771, EC 3.1.3.83). Catalysed by D-glycero-D-manno-heptose 1,7-bisphosphate phosphatase: E1O_21930.
4. D-glycero-alpha-D-manno-Heptose 1-phosphate <=> GDP-D-glycero-alpha-D-manno-heptose. Reaction R09772.

Further reactions
- (S)-3-Hydroxyhexadecanoyl-CoA <=> 3-Oxopalmitoyl-CoA. (S)-3-Hydroxyhexadecanoyl-CoA + NAD+ <=> 3-Oxopalmitoyl-CoA + NADH + H+ (R04737, EC 1.1.1.35). Catalysed by 3-hydroxyacyl-CoA dehydrogenase: E1O_26220.
- 3-Oxopalmitoyl-CoA <=> Tetradecanoyl-CoA + Acetyl-CoA. Tetradecanoyl-CoA + Acetyl-CoA <=> CoA + 3-Oxopalmitoyl-CoA (R03991, EC 2.3.1.16). Catalysed by acetyl-CoA acyltransferase: E1O_26210.
- (S)-3-Hydroxytetradecanoyl-CoA <=> 3-Oxotetradecanoyl-CoA. (S)-3-Hydroxytetradecanoyl-CoA + NAD+ <=> 3-Oxotetradecanoyl-CoA + NADH (R04739, EC 1.1.1.35). Catalysed by 3-hydroxyacyl-CoA dehydrogenase: E1O_26220.
- 3-Oxotetradecanoyl-CoA <=> Lauroyl-CoA + Acetyl-CoA. Lauroyl-CoA + Acetyl-CoA <=> CoA + 3-Oxotetradecanoyl-CoA (R03858, EC 2.3.1.16). Catalysed by acetyl-CoA acyltransferase: E1O_26210.
- (S)-3-Hydroxydodecanoyl-CoA <=> 3-Oxododecanoyl-CoA. (S)-3-Hydroxydodecanoyl-CoA + NAD+ <=> 3-Oxododecanoyl-CoA + NADH + H+ (R04741, EC 1.1.1.35). Catalysed by 3-hydroxyacyl-CoA dehydrogenase: E1O_26220.
- 3-Oxododecanoyl-CoA <=> Decanoyl-CoA + Acetyl-CoA. Decanoyl-CoA + Acetyl-CoA <=> CoA + 3-Oxododecanoyl-CoA (R04742, EC 2.3.1.16). Catalysed by acetyl-CoA acyltransferase: E1O_26210.
- (S)-Hydroxydecanoyl-CoA <=> 3-Oxodecanoyl-CoA. (S)-Hydroxydecanoyl-CoA + NAD+ <=> 3-Oxodecanoyl-CoA + NADH + H+ (R04743, EC 1.1.1.35). Catalysed by 3-hydroxyacyl-CoA dehydrogenase: E1O_26220.
- 3-Oxodecanoyl-CoA <=> Octanoyl-CoA + Acetyl-CoA. Octanoyl-CoA + Acetyl-CoA <=> CoA + 3-Oxodecanoyl-CoA (R03778, EC 2.3.1.16). Catalysed by acetyl-CoA acyltransferase: E1O_26210.
- (S)-3-Hydroxyoctanoyl-CoA <=> 3-Oxooctanoyl-CoA. (S)-3-Hydroxyoctanoyl-CoA + NAD+ <=> 3-Oxooctanoyl-CoA + NADH + H+ (R04745, EC 1.1.1.35). Catalysed by 3-hydroxyacyl-CoA dehydrogenase: E1O_26220.
- 3-Oxooctanoyl-CoA <=> Hexanoyl-CoA + Acetyl-CoA. Hexanoyl-CoA + Acetyl-CoA <=> CoA + 3-Oxooctanoyl-CoA (R04747, EC 2.3.1.16). Catalysed by acetyl-CoA acyltransferase: E1O_26210.
- (S)-Hydroxyhexanoyl-CoA <=> 3-Oxohexanoyl-CoA. (S)-Hydroxyhexanoyl-CoA + NAD+ <=> 3-Oxohexanoyl-CoA + NADH + H+ (R04748, EC 1.1.1.35). Catalysed by 3-hydroxyacyl-CoA dehydrogenase: E1O_26220.
- 3-Oxohexanoyl-CoA <=> Butanoyl-CoA + Acetyl-CoA. Acetyl-CoA + Butanoyl-CoA <=> CoA + 3-Oxohexanoyl-CoA (R01177, EC 2.3.1.16, 2.3.1.9). Catalysed by acetyl-CoA C-acetyltransferase: E1O_22700; acetyl-CoA acyltransferase: E1O_26210.
- (S)-3-Hydroxybutanoyl-CoA <=> Acetoacetyl-CoA. (S)-3-Hydroxybutanoyl-CoA + NAD+ <=> Acetoacetyl-CoA + NADH + H+ (R01975, EC 1.1.1.35). Catalysed by 3-hydroxyacyl-CoA dehydrogenase: E1O_26220.
- Acetoacetyl-CoA <=> Acetyl-CoA. 2 Acetyl-CoA <=> CoA + Acetoacetyl-CoA (R00238, EC 2.3.1.16, 2.3.1.9). Catalysed by acetyl-CoA C-acetyltransferase: E1O_22700; acetyl-CoA acyltransferase: E1O_26210.
- 3-Oxopropanoate <=> 3-Hydroxypropanoate. 3-Hydroxypropanoate + NADP+ <=> 3-Oxopropanoate + NADPH + H+ (R09289, EC 1.1.1.-). Catalysed by 3-hydroxypropanoate dehydrogenase: E1O_15800.
- trans,trans-Farnesyl diphosphate <=> Presqualene diphosphate. 2 trans,trans-Farnesyl diphosphate <=> Diphosphate + Presqualene diphosphate (R00702, EC 2.5.1.96). Catalysed by 4,4'-diapophytoene synthase: E1O_05320.
- 2-Hydroxymuconate <=> gamma-Oxalocrotonate (R03966, EC 5.3.2.6). Catalysed by 4-oxalocrotonate tautomerase: E1O_20720.
- 2-Hydroxy-5-methyl-cis,cis-muconate <=> 2-Oxo-5-methyl-cis-muconate (R05389, EC 5.3.2.6). Catalysed by 4-oxalocrotonate tautomerase: E1O_20720.
- 3-Oxo-OPC8-CoA <=> OPC6-CoA. OPC6-CoA + Acetyl-CoA <=> CoA + 3-Oxo-OPC8-CoA (R07891, EC 2.3.1.16). Catalysed by acetyl-CoA acyltransferase: E1O_26210.
- 3-Oxo-OPC6-CoA <=> OPC4-CoA. OPC4-CoA + Acetyl-CoA <=> CoA + 3-Oxo-OPC6-CoA (R07895, EC 2.3.1.16). Catalysed by acetyl-CoA acyltransferase: E1O_26210.
- 3-Oxo-OPC4-CoA <=> (+)-7-Isojasmonic acid CoA. (+)-7-Isojasmonic acid CoA + Acetyl-CoA <=> CoA + 3-Oxo-OPC4-CoA (R07899, EC 2.3.1.16). Catalysed by acetyl-CoA acyltransferase: E1O_26210.
- 2-Oxoglutarate + Acetyl-CoA <=> (R)-2-Hydroxybutane-1,2,4-tricarboxylate. Acetyl-CoA + H2O + 2-Oxoglutarate <=> (R)-2-Hydroxybutane-1,2,4-tricarboxylate + CoA (R00271, EC 2.3.3.14). Catalysed by homocitrate synthase NifV: E1O_13410.
- Acetoacetyl-CoA <=> (R)-3-Hydroxybutanoyl-CoA. (R)-3-Hydroxybutanoyl-CoA + NADP+ <=> Acetoacetyl-CoA + NADPH + H+ (R01977, EC 1.1.1.36). Catalysed by acetoacetyl-CoA reductase: E1O_22690.
- 2-Oxoglutarate <=> L-Glutamate. L-Glutamate + NADP+ + H2O <=> 2-Oxoglutarate + Ammonia + NADPH + H+ (R00248, EC 1.4.1.13). Catalysed by glutamate synthase (NADPH) large chain: E1O_23490; glutamate synthase (NADPH) small chain: E1O_23480.
- 5'-Methylthioadenosine <=> 5-Methylthio-D-ribose. 5'-Methylthioadenosine + H2O <=> Adenine + 5-Methylthio-D-ribose (R01401, EC 3.2.2.9). Catalysed by adenosylhomocysteine nucleosidase: E1O_05340.
- 5'-Methylthioadenosine <=> S-Methyl-5-thio-D-ribose 1-phosphate. 5'-Methylthioadenosine + Orthophosphate <=> Adenine + S-Methyl-5-thio-D-ribose 1-phosphate (R01402, EC 2.4.2.28). Catalysed by purine-nucleoside/S-methyl-5'-thioadenosine phosphorylase / adenosine deaminase: E1O_22720.
- S-Methyl-5-thio-D-ribose 1-phosphate <=> S-Methyl-5-thio-D-ribulose 1-phosphate (R04420, EC 5.3.1.23). Catalysed by methylthioribose-1-phosphate isomerase: E1O_22330.
- 4-Methylthio-2-oxobutanoic acid <=> L-Methionine. 4-Methylthio-2-oxobutanoic acid + L-Glutamate <=> L-Methionine + 2-Oxoglutarate (R07396, EC 2.6.1.57). Catalysed by aromatic-amino-acid transaminase: E1O_10560.
- Uroporphyrinogen III <=> Precorrin 2. 2 S-Adenosyl-L-methionine + Uroporphyrinogen III <=> 2 S-Adenosyl-L-homocysteine + Precorrin 2 (R03194, EC 2.1.1.107). Catalysed by uroporphyrin-III C-methyltransferase: E1O_03150, E1O_29450; uroporphyrin-III C-methyltransferase: E1O_07550.
- Sirohydrochlorin <=> Cobalt-sirohydrochlorin. Sirohydrochlorin + Cobalt ion <=> Cobalt-sirohydrochlorin + 2 H+ (R05807, EC 4.99.1.3). Catalysed by sirohydrochlorin cobaltochelatase: E1O_29820.
- Cobyrinate <=> Cob(II)yrinate a,c diamide. Cobyrinate + 2 L-Glutamine + 2 ATP + 2 H2O <=> Cob(II)yrinate a,c diamide + 2 L-Glutamate + 2 ADP + 2 Orthophosphate (R05815, EC 6.3.5.11). Catalysed by cobyrinic acid a,c-diamide synthase: E1O_03140.
- Geranylgeranyl diphosphate <=> Prephytoene diphosphate. 2 Geranylgeranyl diphosphate <=> Diphosphate + Prephytoene diphosphate (R02065, EC 2.5.1.32). Catalysed by 15-cis-phytoene synthase: E1O_14380.
- Prephytoene diphosphate <=> 15-cis-Phytoene. Prephytoene diphosphate <=> Diphosphate + 15-cis-Phytoene (R04218, EC 2.5.1.32). Catalysed by 15-cis-phytoene synthase: E1O_14380.
- trans-Anhydromevalonate 5-phosphate <=> Isopentenyl phosphate. trans-Anhydromevalonate 5-phosphate <=> Isopentenyl phosphate + CO2 (R12895, EC 4.1.1.126). Catalysed by flavin prenyltransferase: E1O_02790.
- Hydrogenobyrinate <=> Hydrogenobyrinate a,c diamide. Hydrogenobyrinate + 2 L-Glutamine + 2 ATP + 2 H2O <=> Hydrogenobyrinate a,c diamide + 2 Orthophosphate + 2 L-Glutamate + 2 ADP (R05224, EC 6.3.5.9). Catalysed by cobyrinic acid a,c-diamide synthase: E1O_03140.
- D-Ribulose 1,5-bisphosphate <=> 2-Phosphoglycolate + 3-Phospho-D-glycerate. D-Ribulose 1,5-bisphosphate + Oxygen <=> 3-Phospho-D-glycerate + 2-Phosphoglycolate (R03140, EC 4.1.1.39). Catalysed by ribulose-bisphosphate carboxylase large chain: E1O_14120, E1O_25800, E1O_25920; ribulose-bisphosphate carboxylase small chain: E1O_14110, E1O_25790.
- 2-Phosphoglycolate <=> Glycolate. 2-Phosphoglycolate + H2O <=> Glycolate + Orthophosphate (R01334, EC 3.1.3.18). Catalysed by phosphoglycolate phosphatase: E1O_03200.
- Demethylmenaquinol <=> Menaquinol. Demethylmenaquinol + S-Adenosyl-L-methionine <=> Menaquinol + S-Adenosyl-L-homocysteine (R09736, EC 2.1.1.163). Catalysed by demethylmenaquinone methyltransferase / 2-methoxy-6-polyprenyl-1,4-benzoquinol methylase: E1O_27680.
- Cob(II)yrinate a,c diamide <=> Adenosyl cobyrinate a,c diamide. 2 ATP + 2 Cob(II)yrinate a,c diamide + [Reduced NADPH---hemoprotein reductase] <=> 2 Triphosphate + 2 Adenosyl cobyrinate a,c diamide + [Oxidized NADPH---hemoprotein reductase] (R12184, EC 2.5.1.17). Catalysed by cob(I)alamin adenosyltransferase: E1O_22990.
- Adenosyl cobyrinate hexaamide <=> Adenosyl cobinamide. ATP + Adenosyl cobyrinate hexaamide + (R)-1-Aminopropan-2-ol <=> ADP + Orthophosphate + Adenosyl cobinamide (R07302, EC 6.3.1.10). Catalysed by adenosylcobinamide-phosphate synthase: E1O_06220.
- Adenosyl cobyrinate hexaamide <=> Adenosyl cobinamide phosphate. Adenosyl cobyrinate hexaamide + D-1-Aminopropan-2-ol O-phosphate + ATP <=> Adenosyl cobinamide phosphate + ADP + Orthophosphate (R06529, EC 6.3.1.10). Catalysed by adenosylcobinamide-phosphate synthase: E1O_06220.
- 3-Oxoadipyl-CoA <=> Succinyl-CoA. Succinyl-CoA + Acetyl-CoA <=> CoA + 3-Oxoadipyl-CoA (R00829, EC 2.3.1.16). Catalysed by acetyl-CoA acyltransferase: E1O_26210.

Name of this pathway: Metabolic pathways - Burkholderiales bacterium GJ-E10
KEGG pathway bbag01100
